Pyruvate metabolism in Escherichia coli P0298942 15
Subsystem of AGORA2 Escherichia coli P0298942 15, a genome-scale metabolic model of Escherichia coli P0298942 15, version 2.01. It holds 24 reactions and 35 genes.

1. acetaldehyde dehydrogenase (acetylating) (ACALD), EC 1.2.1.10
   Acetaldehyde + CoA + NAD+ <=> Acetyl-CoA + H+ + NADH  (cytosol)
   Genes: ECP029894215_RS15185 or ECP029894215_RS08740
   MetaNetX MNXR353

2. Acetyl-CoA:carbon-dioxide ligase (ADP-forming) (ACCOACL), EC 6.4.1.2
   Acetyl-CoA + Carboxybiotin-carboxyl-carrier protein => Holocarboxylase (biotin covalent bound to Lys residue of apoC) + Malonyl-CoA  (cytosol)
   Genes: ECP029894215_RS02740 and ECP029894215_RS14610
   MetaNetX MNXR48676

3. Pyruvate-flavodoxin oxidoreductase (EC 1.2.7.-) (POR4), EC 1.2.7.1
   Acetyl-CoA + CO2 + Reduced ferredoxin <=> CoA + Oxidized ferredoxin + H+ + Pyruvate  (cytosol)
   Genes: ECP029894215_RS09495
   MetaNetX MNXR84837

4. D-Lactate Dehydrogenase (LDH_D), EC 1.1.1.28
   D-lactate + NAD+ <=> H+ + NADH + Pyruvate  (cytosol)
   Genes: ECP029894215_RS06660 or ECP029894215_RS09510
   Rhea 16372; KEGG R00704; MetaNetX MNXR101037

5. pyruvate formate lyase (PFL), EC 2.3.1.54
   CoA + Pyruvate => Acetyl-CoA + Formate  (cytosol)
   Genes: (ECP029894215_RS23275 or ECP029894215_RS19265 or ECP029894215_RS06355) or (ECP029894215_RS23280 or ECP029894215_RS06360 or ECP029894215_RS06855)
   MetaNetX MNXR4175

6. phosphotransacetylase (PTAr), EC 2.3.1.8
   Acetyl-CoA + phosphate <=> Acetyl phosphate + CoA  (cytosol)
   Genes: ECP029894215_RS14515
   MetaNetX MNXR4502

7. acetate kinase (ACKr), EC 2.7.2.1
   Acetate + ATP <=> Acetyl phosphate + ADP  (cytosol)
   Genes: ECP029894215_RS14510 or ECP029894215_RS19270
   MetaNetX MNXR390

8. acylphosphatase (2) (ACYP_2), EC 3.6.1.7
   Acetyl phosphate + H2O => Acetate + H+ + phosphate  (cytosol)
   Genes: ECP029894215_RS07200
   MetaNetX MNXR461

9. Formate-hydrogen lyase (FHL), EC 1.2.1.2, 1.12.1.2
   Formate + H+ => CO2 + Hydrogen  (cytosol)
   MetaNetX MNXR68996

10. pyruvate oxidase (POX), EC 1.2.2.2
   H2O + Pyruvate + Ubiquinone-8 => Acetate + CO2 + Ubiquinol-8  (cytosol)
   Genes: ECP029894215_RS06610
   MetaNetX MNXR55841

11. 2-Oxogluterate synthase (AKGS), EC 1.2.4.2, 1.8.1.4, 2.3.1.61
   CO2 + NADH + Succinyl-CoA => 2-Oxoglutarate + CoA + NAD+  (cytosol)
   Genes: ECP029894215_RS05590 or ECP029894215_RS05595
   MetaNetX MNXR595

12. alcohol dehydrogenase (glycerol) (ALCD19), EC 1.1.1.1
   D-Glyceraldehyde + H+ + NADH <=> Glycerol + NAD+  (cytosol)
   Genes: ECP029894215_RS03515 or ECP029894215_RS21295 or ECP029894215_RS25255 or ECP029894215_RS10030 or ECP029894215_RS08740
   MetaNetX MNXR68334

13. Lactaldehyde Dehydrogenase (LCADi), EC 1.2.1.22
   H2O + (S)-lactaldehyde + NAD+ => 2 H+ + L-lactate + NADH  (cytosol)
   Genes: ECP029894215_RS21290 or ECP029894215_RS09690
   Rhea 14280; KEGG R01446; MetaNetX MNXR101018

14. L-Lactate dehydrogenase, irreversible (L_LACD)
   2 Ferricytochrome c + L-lactate => 2 Ferrocytochrome C + 2 H+ + Pyruvate  (cytosol)
   Genes: ECP029894215_RS21410

15. L-Lactate dehydrogenase (ubiquinone) (L_LACD2), EC 1.1.2.3
   L-lactate + Ubiquinone-8 => Pyruvate + Ubiquinol-8  (cytosol)
   Genes: ECP029894215_RS21410
   MetaNetX MNXR55668

16. L-Lactate dehydrogenase (menaquinone) (L_LACD3), EC 1.1.2.3
   L-lactate + Menaquinone 8 => Menaquinol 8 + Pyruvate  (cytosol)
   Genes: ECP029894215_RS21410
   MetaNetX MNXR69304

17. Malic Enzyme (NADP) (ME2), EC 1.1.1.40
   L-malate + NADP+ => CO2 + NADPH + Pyruvate  (cytosol)
   Genes: ECP029894215_RS15225
   Rhea 18256; KEGG R00216; MetaNetX MNXR101443

18. phosphoenolpyruvate carboxylase, reversible (PPCr), EC 4.1.1.31
   H+ + Oxaloacetate + phosphate <=> CO2 + H2O + Phosphoenolpyruvate  (cytosol)
   Genes: ECP029894215_RS23300
   MetaNetX MNXR4381

19. Dihydroxyacetone phosphotransferase (DHAPT), EC 2.7.1.121
   glycerone + Phosphoenolpyruvate => Dihydroxyacetone phosphate + Pyruvate  (cytosol)
   Genes: ECP029894215_RS08520 or ECP029894215_RS08520 or ECP029894215_RS08520 or ECP029894215_RS08525 or ECP029894215_RS08520 or ECP029894215_RS08530
   MetaNetX MNXR1539

20. Methylglyoxal Synthase (MGSA), EC 4.2.3.3
   Dihydroxyacetone phosphate => methylglyoxal + phosphate  (cytosol)
   Genes: ECP029894215_RS07170
   Rhea 17940; KEGG R01016; MetaNetX MNXR101551

21. Lactoylglutathione Lyase (LGTHL), EC 4.4.1.5
   Reduced glutathione + methylglyoxal => (R)-S-lactoylglutathionate(1-)  (cytosol)
   Genes: ECP029894215_RS11020
   Rhea 19072; KEGG R02530; MetaNetX MNXR100355

22. Hydroxyacylglutathione Hydrolase (GLYOX), EC 3.1.2.6
   H2O + (R)-S-lactoylglutathionate(1-) => Reduced glutathione + H+ + D-lactate  (cytosol)
   Genes: ECP029894215_RS02935
   Rhea 25248; KEGG R01736; MetaNetX MNXR100353

23. D-Lactate dehydrogenase irreversible (D_LACD), EC 1.1.2.4, 1.1.2.5
   2 Ferricytochrome c + D-lactate => 2 Ferrocytochrome C + 2 H+ + Pyruvate  (cytosol)
   Genes: ECP029894215_RS06660 or ECP029894215_RS09510
   MetaNetX MNXR68632

24. D-lactate dehydrogenase (LDH_D2), EC 1.1.2.4
   D-lactate + Ubiquinone-8 => Pyruvate + Ubiquinol-8  (cytosol)
   Genes: ECP029894215_RS06660 or ECP029894215_RS09510
   MetaNetX MNXR69308